Cardiolipin Biosynthesis CL(16:0/i-18:0/19:0/25:0) (SMP0208931)

Organism: Homo sapiens
Category: Metabolite Pathway / Metabolic

Summary
Cardiolipin (CL) is an important component of the inner mitochondrial membrane where it constitutes about 20% of the total lipid composition. It is essential for the optimal function of numerous enzymes that are involved in mitochondrial energy metabolism (Wikipedia). Cardiolipin biosynthesis occurs mainly in the mitochondria, but there also exists an alternative synthesis route for CDP-diacylglycerol that takes place in the endoplasmic reticulum. This second route may supplement this pathway. All membrane-localized enzymes are coloured dark green in the image. First, dihydroxyacetone phosphate (or glycerone phosphate) from glycolysis is used by the cytosolic enzyme glycerol-3-phosphate dehydrogenase [NAD(+)] to synthesize sn-glycerol 3-phosphate. Second, the mitochondrial outer membrane enzyme glycerol-3-phosphate acyltransferase esterifies an acyl-group to the sn-1 position of sn-glycerol 3-phosphate to form 1-acyl-sn-glycerol 3-phosphate (lysophosphatidic acid or LPA). Third, the enzyme 1-acyl-sn-glycerol-3-phosphate acyltransferase converts LPA into phosphatidic acid (PA or 1,2-diacyl-sn-glycerol 3-phosphate) by esterifying an acyl-group to the sn-2 position of the glycerol backbone. PA is then transferred to the inner mitochondrial membrane to continue cardiolipin synthesis. Fourth, magnesium-dependent phosphatidate cytidylyltransferase catalyzes the conversion of PA into CDP-diacylglycerol. Fifth, CDP-diacylglycerol--glycerol-3-phosphate 3-phosphatidyltransferase synthesizes phosphatidylglycerophosphate (PGP). Sixth, phosphatidylglycerophosphatase and protein-tyrosine phosphatase dephosphorylates PGP to form phosphatidylglycerol (PG). Last, cardiolipin synthase catalyzes the synthesis of cardiolipin by transferring a phosphatidyl group from a second CDP-diacylglycerol to PG. It requires a divalent metal cation cofactor.

References
PMID 16678169, PMID 21173190, PMID 22409430, PMID 18238778, PMID 16460752, PMID 24549054, PMID 7772607, PMID 14702039, PMID 17974005